SRR9206027.asm1 (Gibbons-Lab/2021_microbiome_course_data): TCA cycle
Organism: an organism or community that the file does not name
4 reactions and 10 genes.
The model file names no subsystems; reactions are grouped by the subsystem or pathway that their identifiers have in BiGG, VMH, KEGG or MetaCyc, so a group may be only a fragment of its pathway.

reaction | equation | compartment | EC | gene rule | PMID
2-oxoglutarate synthase (rev) | 2-Oxoglutarate + Coenzyme A + Oxidized ferredoxin -> H+ + CO2 + Reduced ferredoxin + Succinyl-CoA | cytosol | 1.2.7.3 | k141_100_43 and k141_100_44 | -
Pyruvate carboxylase | ATP + Bicarbonate + Pyruvate -> ADP + H+ + Oxaloacetate + Phosphate | cytosol | 6.4.1.1 | k141_116_16 or k141_131_62 or k141_22_6 or k141_36_16 or (k141_131_62 and k141_36_15) or (k141_36_15 and k141_36_16) | -
Pyruvate dehydrogenase (dihydrolipoamide dehydrogenase) reversible | Dihydrolipoamide + Nicotinamide adenine dinucleotide -> H+ + Lipoamide + Nicotinamide adenine dinucleotide - reduced | cytosol | 1.8.1.4 | k141_131_202 or k141_75_49 or k141_98_86 | -
Oxoglutarate dehydrogenase (lipoamide) | 2-Oxoglutarate + H+ + Lipoamide <-> CO2 + S Succinyldihydrolipoamide | cytosol | 1.2.4.2 | - | -

Genes: k141_100_43, k141_100_44, k141_116_16, k141_131_62, k141_22_6, k141_36_16, k141_36_15, k141_131_202, k141_75_49, k141_98_86